One subsystem of blankName (saracardoso/Metabolic_Models), a genome-scale metabolic model of Homo sapiens: 118 reactions and 159 genes.

reaction | equation | compartment | EC | gene rule | PMID
MAR03965 | dUDP + H2O → dUMP + H+ + Pi | cytosol | 3.6.1.23 | DUT | -
MAR03968 | ADP + dUDP ⇌ ATP + dUMP | cytosol | 2.7.4.9 | DTYMK | -
MAR03966 | ATP + H2O → AMP + H+ + PPi | mitochondria | 3.6.1.19 | ITPA | - Closed in the default model.
MAR03967 | CDP + GDP ⇌ CMP + GTP | cytosol | 2.7.4.14 | CMPK1 | -
MAR03999 | ADP + H2O → AMP + H+ + Pi | extracellular | 3.6.1.5 | ENTPD1 or ENTPD3 or ENTPD8 | 11278936 Closed in the default model.
MAR04024 | ADP + CDP ⇌ ATP + CMP | cytosol | 2.7.4.14, 2.7.4.25 | CMPK1 | 10462544, 11912132, 132087, 7581800, 8867780
MAR04026 | ADP + CDP → ATP + CMP | mitochondria | 2.7.4.14 | CMPK2 | 10462544, 11912132, 132087, 7581800, 8867780 Closed in the default model.
MAR04054 | ATP + thymidine → ADP + dTMP + H+ | cytosol | 2.7.1.21 | TK1 | 1063125, 14519855, 3457791
MAR04061 | H2O + UTP → H+ + Pi + UDP | extracellular | 3.6.1.39, 3.6.1.5 | ENTPD1 or ENTPD3 or ENTPD8 | 15652174, 16752921, 17095758
MAR04083 | adenosine + ATP → ADP + AMP + H+ | mitochondria | - | ADK or DCK | -
MAR04136 | GTP + H2O → GDP + H+ + Pi | extracellular | 3.6.5.1, 3.6.5.2, 3.6.5.3, 3.6.5.4, 3.6.5.5, 3.6.5.6 | ENTPD2 or DNM2 or DNM1L or EEF1A2 or DNM1 or ENTPD1 or EFL1 or EEF1A1 or GFM2 or EEF2 or ENTPD3 or GFM1 or CANT1 or TUFM or ENTPD5 or ENTPD8 or ENTPD4 or ENTPD6 or DNM3 | 15652174, 16752921, 17095758
MAR04180 | ATP + cytidine → ADP + CMP + H+ | cytosol | 2.7.1.48 | UCK1 or UCK2 or UCKL1 | 132087, 64250 Closed in the default model.
MAR04185 | ATP + H+ + sulfate → adenylyl sulfate + PPi | cytosol | 2.7.7.4 | PAPSS1 or PAPSS2 | 10679223 Closed in the default model.
MAR04186 | adenylyl sulfate + ATP → ADP + H+ + PAPS | cytosol | 2.7.1.25 | PAPSS1 or PAPSS2 | 10679223, 11931637 Closed in the default model.
MAR04342 | H2O + IDP → H+ + IMP + Pi | extracellular | 3.6.1.5, 3.6.1.6 | ENTPD2 or ENTPD1 or ENTPD3 or CANT1 or ENTPD5 or ENTPD8 or ENTPD4 or ENTPD6 | 15652174, 16752921, 17095758 Closed in the default model.
MAR04344 | 5,6-Dihydrouracil + NAD+ ⇌ H+ + NADH + uracil | cytosol | 1.3.1.1 | - | 1260500
MAR04680 | 2-deoxy-D-ribose-1-phosphate + uracil ⇌ deoxyuridine + Pi | cytosol | 2.4.2.3 | UPP2 or UPP1 | 14038100, 14156740, 6198074, 7838140
MAR04641 | ATP + deoxyuridine → ADP + dUMP + H+ | cytosol | 2.7.1.21 | TK1 | 1063125, 16630572, 3457791 Closed in the default model.
MAR04483 | ATP + thymidine → ADP + dTMP + H+ | mitochondria | 2.7.1.21 | TK2 | 1063125, 14519855, 3457791
MAR04516 | dCDP + H2O → dCMP + H+ + Pi | cytosol | 3.6.1.12 | DCTPP1 | 6121703 Closed in the default model.
MAR04507 | dCMP + H2O → dUMP + NH3 | cytosol | 3.5.4.12 | DCTD | 8448179 Closed in the default model.
MAR08450 | dCDP + dGDP ⇌ dCMP + dGTP | cytosol | 2.7.4.14 | CMPK1 | -
MAR08452 | 2 dCDP ⇌ dCMP + dCTP | cytosol | 2.7.4.14 | CMPK1 | -
MAR08454 | dADP + dCDP ⇌ dATP + dCMP | cytosol | 2.7.4.14 | CMPK1 | -
MAR07160 | 0.3 dATP + 0.2 dCTP + 0.2 dGTP + 0.3 dTTP → DNA + PPi | cytosol | 2.7.7.7 | (POLE4 and POLE3) or (POLD1 and POLD3 and POLD2 and POLD4) or (POLA2 and POLA1) or (POLA2 and POLD1 and POLD3 and POLE2 and POLA1 and POLD2 and POLE4 and POLE3 and POLD4 and POLE) or REV3L or POLQ or POLB or POLI or RFC5 or TENT4A or POLK or POLM or POLN or MYBBP1A or POLG or POLL or POLH or POLG2 | -
MAR07163 | DNA + H2O → 0.3 dAMP + 0.2 dCMP + 0.2 dGMP + 0.3 dTMP + H+ | cytosol | 3.1.11.2 | (RAD1 and RAD9A) or ATRIP or TREX2 or TREX1 | -
MAR08456 | dCDP + UDP ⇌ dCMP + UTP | cytosol | 2.7.4.14 | CMPK1 | -
MAR08463 | CDP + dCDP ⇌ CTP + dCMP | cytosol | 2.7.4.14 | CMPK1 | -
MAR07161 | 0.18 ATP + 0.3 CTP + 0.34 GTP + 0.18 UTP → PPi + RNA | cytosol | 2.7.7.6, 2.7.7.19, 2.7.7.52 | (POLR3G or POLR3GL) and (PAPOLA or PAPOLG or TENT2 or PAPOLB) and (TUT7 or TUT4 or TUT1) and POLR2J and POLR3B and POLR2B and POLR3E and POLR1H and POLR1A and POLR2E and POLRMT and POLR2F and POLR3H and POLR2C and POLR2I and MTPAP and POLR1B and POLR3F and POLR1E and POLR2D and POLR2K and POLR3A and POLR3K and POLR2H and POLR2G and POLR3D and POLR1C and POLR2L and POLR2A and POLR3C and POLR1D | - Closed in the default model.
MAR07164 | H2O + RNA → 0.18 AMP + 0.3 CMP + 0.34 GMP + H+ + 0.18 UMP | cytosol | 3.1.11.2 | (RAD1 and RAD9A) or ATRIP or TREX2 or TREX1 | -
MAR07863 | CDP + UDP ⇌ CTP + UMP | cytosol | 2.7.4.14 | CMPK1 | -
MAR08465 | 2 CDP ⇌ CMP + CTP | cytosol | 2.7.4.14 | CMPK1 | -
MAR07865 | 2 UDP ⇌ UMP + UTP | cytosol | 2.7.4.14 | CMPK1 | -
MAR07867 | GDP + UDP ⇌ GTP + UMP | cytosol | 2.7.4.14 | CMPK1 | -
MAR07869 | dADP + UDP ⇌ dATP + UMP | cytosol | 2.7.4.14 | CMPK1 | -
MAR08469 | CDP + dADP ⇌ CMP + dATP | cytosol | 2.7.4.14 | CMPK1 | -
MAR07871 | dCDP + UDP ⇌ dCTP + UMP | cytosol | 2.7.4.14 | CMPK1 | -
MAR08471 | CDP + dCDP ⇌ CMP + dCTP | cytosol | 2.7.4.14 | CMPK1 | -
MAR07873 | dGDP + UDP ⇌ dGTP + UMP | cytosol | 2.7.4.14 | CMPK1 | -
MAR08448 | CDP + dGDP ⇌ CMP + dGTP | cytosol | 2.7.4.14 | CMPK1 | -
MAR08467 | CDP + UDP ⇌ CMP + UTP | cytosol | 2.7.4.14 | CMPK1 | -
MAR04601 | ATP + deoxyguanosine → ADP + dGMP + H+ | mitochondria | 2.7.1.113 | DGUOK | 15748706
MAR08481 | dADP + dGDP ⇌ dATP + dGMP | mitochondria | - | - | -
MAR04633 | ATP + deoxyadenosine → ADP + dAMP + H+ | cytosol | 2.7.1.76 | ADA | 11812127, 202960
MAR04806 | 10-formyl-THF + GAR → H+ + N-formyl-GAR + THF | cytosol | 2.1.2.2 | GART | 11381136, 4084560, 9265631 Closed in the default model.
MAR05394 | guanosine + H2O → NH3 + xanthosine | cytosol | 3.5.4.15 | - | 10348987, 14725335
MAR07162 | 0.18 ADP + 0.3 CDP + 0.34 GDP + 0.18 UDP → Pi + RNA | cytosol | 2.7.7.8 | (POLR3G or POLR3GL) and (PAPOLA or PAPOLG or TENT2 or PAPOLB) and (TUT7 or TUT4 or TUT1) and POLR2J and POLR3B and POLR2B and POLR3E and POLR1H and POLR1A and POLR2E and POLRMT and POLR2F and POLR3H and POLR2C and POLR2I and MTPAP and POLR1B and POLR3F and POLR1E and POLR2D and POLR2K and POLR3A and POLR3K and POLR2H and POLR2G and POLR3D and POLR1C and POLR2L and POLR2A and POLR3C and POLR1D | -
MAR07713 | AMP + H2O → adenosine + Pi | lysosome | 3.1.3.5 | NT5C2 or NT5C1A or NT5C3A or NT5C or NT5E or NT5C3B or NT5C1B or NT5M or NT5C1B-RDH14 | - Closed in the default model.
MAR07716 | H2O + UMP → Pi + uridine | lysosome | 3.1.3.5 | NT5C2 or NT5C1A or NT5C3A or NT5C or NT5E or NT5C3B or NT5C1B or NT5M or NT5C1B-RDH14 | - Closed in the default model.
MAR07721 | CMP + H2O → cytidine + Pi | lysosome | 3.1.3.5 | NT5C2 or NT5C1A or NT5C3A or NT5C or NT5E or NT5C3B or NT5C1B or NT5M or NT5C1B-RDH14 | - Closed in the default model.
MAR07725 | dTMP + H2O → Pi + thymidine | lysosome | 3.1.3.- | NT5C2 or NT5C1A or NT5C3A or NT5C or NT5E or NT5C3B or NT5C1B or NT5M or NT5C1B-RDH14 | - Closed in the default model.
MAR07728 | GMP + H2O → guanosine + Pi | lysosome | 3.1.3.5 | NT5C2 or NT5C1A or NT5C3A or NT5C or NT5E or NT5C3B or NT5C1B or NT5M or NT5C1B-RDH14 | - Closed in the default model.
MAR07800 | ADP + GDP ⇌ AMP + GTP | cytosol | 2.7.4.3 | AK5 | -
MAR07801 | ADP + GDP ⇌ AMP + GTP | mitochondria | 2.7.4.10 | AK3 | -
MAR07802 | 2 dADP → dAMP + dATP | cytosol | 2.7.4.3 | AK5 | - Closed in the default model.
MAR07866 | 2 UDP ⇌ UMP + UTP | nucleus | 2.7.4.14 | CMPK1 | -
MAR07864 | CDP + UDP ⇌ CTP + UMP | nucleus | 2.7.4.14 | CMPK1 | -
MAR07885 | ADP + CTP → ATP + CDP | nucleus | 2.7.4.6 | NME1-NME2 or NME1 or NME2 | - Closed in the default model.
MAR08449 | CDP + dGDP ⇌ CMP + dGTP | nucleus | 2.7.4.14 | CMPK1 | -
MAR07874 | dGDP + UDP ⇌ dGTP + UMP | nucleus | 2.7.4.14 | CMPK1 | -
MAR07888 | ADP + dGTP → ATP + dGDP | nucleus | 2.7.4.6 | NME1-NME2 or NME1 or NME2 | - Closed in the default model.
MAR08451 | dCDP + dGDP ⇌ dCMP + dGTP | nucleus | 2.7.4.14 | CMPK1 | -
MAR08453 | 2 dCDP ⇌ dCMP + dCTP | nucleus | 2.7.4.14 | CMPK1 | -
MAR08455 | dADP + dCDP ⇌ dATP + dCMP | nucleus | 2.7.4.14 | CMPK1 | -
MAR07870 | dADP + UDP ⇌ dATP + UMP | nucleus | 2.7.4.14 | CMPK1 | -
MAR07892 | ADP + dATP → ATP + dADP | nucleus | 2.7.4.6 | NME1-NME2 or NME1 or NME2 | - Closed in the default model.
MAR08470 | CDP + dADP ⇌ CMP + dATP | nucleus | 2.7.4.14 | CMPK1 | -
MAR07868 | GDP + UDP ⇌ GTP + UMP | nucleus | 2.7.4.14 | CMPK1 | -
MAR07872 | dCDP + UDP ⇌ dCTP + UMP | nucleus | 2.7.4.14 | CMPK1 | -
MAR07891 | ADP + dCTP → ATP + dCDP | nucleus | 2.7.4.6 | NME1-NME2 or NME1 or NME2 | - Closed in the default model.
MAR08457 | dCDP + UDP ⇌ dCMP + UTP | nucleus | 2.7.4.14 | CMPK1 | -
MAR08459 | ADP + dCDP ⇌ ATP + dCMP | nucleus | 2.7.4.14 | CMPK1 | -
MAR08460 | CDP + dCDP ⇌ CTP + dCMP | nucleus | 2.7.4.14 | CMPK1 | -
MAR08466 | 2 CDP ⇌ CMP + CTP | nucleus | 2.7.4.14 | CMPK1 | -
MAR08462 | dCDP + GDP ⇌ dCMP + GTP | nucleus | 2.7.4.14 | CMPK1 | -
MAR08478 | ADP + dCMP + H+ ⇌ ATP + deoxycytidine | nucleus | 2.7.1.74 | DCK | -
MAR08479 | dCMP + H+ + UDP ⇌ deoxycytidine + UTP | nucleus | 2.7.1.74 | DCK | -
MAR08480 | deoxycytidine + H2O → deoxyuridine + NH3 | nucleus | 3.5.4.5 | AICDA | - Closed in the default model.
MAR07884 | ADP + UTP → ATP + UDP | nucleus | 2.7.4.6 | NME1-NME2 or NME1 or NME2 | - Closed in the default model.
MAR08468 | CDP + UDP ⇌ CMP + UTP | nucleus | 2.7.4.14 | CMPK1 | -
MAR08472 | CDP + dCDP ⇌ CMP + dCTP | nucleus | 2.7.4.14 | CMPK1 | -
MAR07876 | ADP + UDP ⇌ ATP + UMP | nucleus | 2.7.4.14 | CMPK1 | -
MAR08458 | ADP + CDP ⇌ ATP + CMP | nucleus | 2.7.4.14 | CMPK1 | -
MAR08464 | CDP + GDP ⇌ CMP + GTP | nucleus | 2.7.4.14 | CMPK1 | -
MAR07875 | ADP + UDP → ATP + UMP | mitochondria | 2.7.4.14 | CMPK2 | - Closed in the default model.
MAR07717 | H2O + UMP → Pi + uridine | mitochondria | - | NT5C2 or NT5C1A or NT5C3A or NT5C or NT5E or NT5C3B or NT5C1B or NT5M or NT5C1B-RDH14 | - Closed in the default model.
MAR07878 | ADP + dITP → ATP + dIDP | cytosol | 2.7.4.6 | NME1-NME2 or NME3 or NME4 or NME5 or NME7 or NME6 or NME1 or NME2 | - Closed in the default model.
MAR07879 | dITP + H2O → dIMP + H+ + PPi | cytosol | 3.6.1.19 | ITPA | - Closed in the default model.
MAR07880 | dIMP + H2O → deoxyinosine + Pi | cytosol | 3.1.3.- | NT5C | - Closed in the default model.
MAR07881 | ADP + dITP → ATP + dIDP | nucleus | 2.7.4.6 | NME1-NME2 or NME1 or NME2 | - Closed in the default model.
MAR07882 | ADP + GTP → ATP + GDP | nucleus | 2.7.4.6 | NME1-NME2 or NME1 or NME2 | - Closed in the default model.
MAR07883 | ADP + UTP → ATP + UDP | mitochondria | 2.7.4.6 | NME1-NME2 or NME3 or NME4 or NME5 or NME7 or AK9 or NME6 or NME1 or NME2 | - Closed in the default model.
MAR07886 | ADP + dTTP → ATP + dTDP | mitochondria | 2.7.4.6 | NME1-NME2 or NME3 or NME4 or NME5 or NME7 or AK9 or NME6 or NME1 or NME2 | - Closed in the default model.
MAR07887 | ADP + dTTP → ATP + dTDP | nucleus | 2.7.4.6 | NME1-NME2 or NME1 or NME2 | - Closed in the default model.
MAR07889 | ADP + dUTP → ATP + dUDP | nucleus | 2.7.4.6 | NME1-NME2 or NME1 or NME2 | - Closed in the default model.
MAR07890 | ADP + dCTP → ATP + dCDP | mitochondria | 2.7.4.6 | NME1-NME2 or NME3 or NME4 or NME5 or NME7 or AK9 or NME6 or NME1 or NME2 | - Closed in the default model.
MAR07893 | ADP + ITP → ATP + IDP | nucleus | 2.7.4.6 | NME1-NME2 or NME1 or NME2 | - Closed in the default model.
MAR08083 | cGMP + H2O → GMP + H+ | nucleus | 3.1.4.35 | PDE4A or PDE8A or PDE6C or PDE4C or PDE10A or PDE8B or PDE4D or PDE1A or PDE1B or PDE11A or PDE6A or PDE6B or IL18BP or PDE5A or PDE6H or PDE3B or PDE1C or PDE6D or PDE9A or PDE7B or PDE3A or PDE4B or PDE6G or PDE2A or PDE7A | - Closed in the default model.
MAR08085 | cGMP + H2O → GMP + H+ | Golgi apparatus | 3.1.4.17 | PDE4A or PDE8A or PDE6C or PDE4C or PDE10A or PDE8B or PDE4D or PDE1A or PDE1B or PDE11A or PDE6A or PDE6B or IL18BP or PDE5A or PDE6H or PDE3B or PDE1C or PDE6D or PDE9A or PDE7B or PDE3A or PDE4B or PDE6G or PDE2A or PDE7A | - Closed in the default model.
MAR08087 | cAMP + H2O → AMP + H+ | Golgi apparatus | 3.1.4.17 | PDE4A or PDE8A or PDE6C or PDE4C or PDE10A or PDE8B or PDE4D or PDE1A or PDE1B or PDE11A or PDE6A or PDE6B or IL18BP or PDE5A or PDE6H or PDE3B or PDE1C or PDE6D or PDE9A or PDE7B or PDE3A or PDE4B or PDE6G or PDE2A or PDE7A | - Closed in the default model.
MAR08443 | ADP-glucose + H2O → AMP + glucose-1-phosphate + 2 H+ | cytosol | 3.6.1.13 | NUDT5 or ADPRM or NUDT9 | - Closed in the default model.
MAR08444 | ADP-mannose + H2O → AMP + 2 H+ + mannose-1-phosphate | cytosol | 3.6.1.13 | NUDT5 or ADPRM or NUDT9 | - Closed in the default model.
MAR08445 | ATP + cytidine → ADP + CMP + H+ | mitochondria | - | UCK1 or UCK2 or UCKL1 | - Closed in the default model.
MAR08446 | cytidine + H2O → NH3 + uridine | nucleus | 3.5.4.5 | AICDA | - Closed in the default model.
MAR08461 | dCDP + GDP → dCMP + GTP | cytosol | 2.7.4.3 | AK5 | - Closed in the default model.
MAR08473 | deoxyadenosine + H2O → deoxyinosine + NH3 | extracellular | 3.5.4.4 | ADA | - Closed in the default model.
MAR08474 | ATP + 2 H2O → AMP + 2 H+ + 2 Pi | extracellular | 3.6.1.5, 3.6.1.6, 3.6.1.42 | ENTPD2 or ENTPD1 or ENTPD3 or CANT1 or ENTPD5 or ENTPD8 or ENTPD4 or ENTPD6 | - Closed in the default model.
MAR08477 | ADP + dCMP + H+ ⇌ ATP + deoxycytidine | mitochondria | - | DCK | -
MAR08482 | H+ + NADPH + oxidized thioredoxin → NADP+ + thioredoxin | mitochondria | 1.8.1.9 | TXNRD2 or TXNRD3 or TXNRD1 | - Closed in the default model.
MAR08483 | dUTP + H2O → dUMP + H+ + PPi | nucleus | 3.6.1.23 | DUT | -
MAR08485 | H2O + UDP → H+ + Pi + UMP | Golgi apparatus | 3.6.1.6 | CANT1 or ENTPD4 or ENTPD6 | -
MAR08486 | adenosine + Pi ⇌ adenine + ribose-1-phosphate | cytosol | 2.4.2.1 | PNP | -
MAR08487 | H2O + UMP → Pi + uridine | extracellular | 3.1.3.5 | NT5C3A or NT5E | - Closed in the default model.
MAR08488 | H2O + XTP → H+ + PPi + xanthosine-5-phosphate | cytosol | 3.6.1.19 | ITPA | - Closed in the default model.
MAR08489 | H2O + ITP → H+ + IMP + PPi | cytosol | 3.6.1.19 | ITPA | - Closed in the default model.
MAR04640 | ATP + dUMP → ADP + dUDP | mitochondria | 2.7.4.4, 2.7.4.9 | DTYMK | 13363863, 13363863
MAR06625 | ATP + deoxyuridine → ADP + dUMP + H+ | mitochondria | 2.7.1.21 | TK2 | - Closed in the default model.
MAR06626 | dUMP + H2O → deoxyuridine + Pi | mitochondria | 3.1.3.- | NT5C or NT5M | - Closed in the default model.

Subsystem: Nucleotide metabolism